A KEGG organism pathway
Organism: Mycoplasma capricolum subsp. capripneumoniae 87001 (Prokaryotes > Bacteria > Mycoplasmatota > Mycoplasma)
The steps and any description are KEGG's general ones. This genome's genes are matched to them by orthology.

[Reactions]
* D-Tagatose 6-phosphate <=> D-Tagatose 1,6-bisphosphate. D-Tagatose 6-phosphate + ATP <=> D-Tagatose 1,6-bisphosphate + ADP (R03236, EC 2.7.1.11). Catalysed by 6-phosphofructokinase 1: MCCG_0271.
* D-Tagatose 1,6-bisphosphate <=> Glycerone phosphate + D-Glyceraldehyde 3-phosphate (R01069, EC 4.1.2.40). Catalysed by tagatose 1,6-diphosphate aldolase GatY/KbaY: MCCG_0701.
* D-Tagatose 6-phosphate <=> D-Tagatose 1,6-bisphosphate. CTP + D-Tagatose 6-phosphate <=> CDP + D-Tagatose 1,6-bisphosphate (R03237, EC 2.7.1.11). Catalysed by 6-phosphofructokinase 1: MCCG_0271.
* D-Tagatose 6-phosphate <=> D-Tagatose 1,6-bisphosphate. UTP + D-Tagatose 6-phosphate <=> UDP + D-Tagatose 1,6-bisphosphate (R03238, EC 2.7.1.11). Catalysed by 6-phosphofructokinase 1: MCCG_0271.
* D-Tagatose 6-phosphate <=> D-Tagatose 1,6-bisphosphate. ITP + D-Tagatose 6-phosphate <=> IDP + D-Tagatose 1,6-bisphosphate (R03239, EC 2.7.1.11). Catalysed by 6-phosphofructokinase 1: MCCG_0271.
* alpha-D-Glucose <=> alpha-D-Glucose 6-phosphate. ATP + alpha-D-Glucose <=> ADP + alpha-D-Glucose 6-phosphate (R01786, EC 2.7.1.2). Catalysed by glucokinase: MCCG_0112.
* Sucrose => D-Glucose + D-Fructose. Sucrose + H2O <=> D-Fructose + D-Glucose (R00801, EC 3.2.1.10). Catalysed by oligo-1,6-glucosidase: MCCG_0218.
* D-Glucose 1-phosphate <=> UDP-glucose. UTP + D-Glucose 1-phosphate <=> Diphosphate + UDP-glucose (R00289, EC 2.7.7.9). Catalysed by UTP--glucose-1-phosphate uridylyltransferase: MCCG_0082.
* D-Glucose 1-phosphate <=> alpha-D-Glucose 6-phosphate (R00959, EC 5.4.2.2). Catalysed by phosphoglucomutase: MCCG_0854.

The pathway described above: Galactose metabolism - Mycoplasma capricolum subsp. capripneumoniae 87001
KEGG pathway mcai00052
Class: Metabolism > Carbohydrate metabolism
